output_orthofinder_from_HS (PaulineGHG/aucomana): pyruvate decarboxylation to acetyl CoA
Organism: an organism or community that the file does not name
3 reactions and 5 genes.

- a [pyruvate dehydrogenase E2 protein] N6-dihydrolipoyl-L-lysine + NAD+ -> a [pyruvate dehydrogenase E2 protein] N6-lipoyl-L-lysine + NADH + H+ in the cytosol. transcriptional regulator, GntR family, encoded by (SF0113) or (SF0110) or (SF0826).
- pyruvate + a [pyruvate dehydrogenase E2 protein] N6-lipoyl-L-lysine + H+ -> a [pyruvate dehydrogenase E2 protein] N6-S-acetyldihydrolipoyl-L-lysine + CO2 in the cytosol. pyruvate dehydrogenase (acetyl-transferring), homodimeric type, encoded by (SF0111) or (SF0826).
- coenzyme A + a [pyruvate dehydrogenase E2 protein] N6-S-acetyldihydrolipoyl-L-lysine -> acetyl-CoA + a [pyruvate dehydrogenase E2 protein] N6-dihydrolipoyl-L-lysine in the cytosol. dihydrolipoyllysine-residue acetyltransferase, encoded by (SF0112) or (SF0826).

Genes: SF0113, SF0110, SF0826, SF0112, SF0111